One subsystem of tarmod2 (hongzhonglu/AlphaGEM), a genome-scale metabolic model of Saccharomyces cerevisiae S288C: 41 reactions and 4 genes.

1. diglyceride (1-16:0, 2-16:1) transport, ER membrane-Golgi membrane
   diglyceride (1-16:0, 2-16:1) [erm] ⇌ diglyceride (1-16:0, 2-16:1) [gm]

2. diglyceride (1-16:1, 2-16:1) transport, ER membrane-Golgi membrane
   diglyceride (1-16:1, 2-16:1) [erm] ⇌ diglyceride (1-16:1, 2-16:1) [gm]

3. diglyceride (1-18:0, 2-16:1) transport, ER membrane-Golgi membrane
   diglyceride (1-18:0, 2-16:1) [erm] ⇌ diglyceride (1-18:0, 2-16:1) [gm]

4. diglyceride (1-18:1, 2-16:1) transport, ER membrane-Golgi membrane
   diglyceride (1-18:1, 2-16:1) [erm] ⇌ diglyceride (1-18:1, 2-16:1) [gm]

5. diglyceride (1-16:0, 2-18:1) transport, ER membrane-Golgi membrane
   diglyceride (1-16:0, 2-18:1) [erm] ⇌ diglyceride (1-16:0, 2-18:1) [gm]

6. diglyceride (1-16:1, 2-18:1) transport, ER membrane-Golgi membrane
   diglyceride (1-16:1, 2-18:1) [erm] ⇌ diglyceride (1-16:1, 2-18:1) [gm]

7. diglyceride (1-18:0, 2-18:1) transport, ER membrane-Golgi membrane
   diglyceride (1-18:0, 2-18:1) [erm] ⇌ diglyceride (1-18:0, 2-18:1) [gm]

8. diglyceride (1-18:1, 2-18:1) transport, ER membrane-Golgi membrane
   diglyceride (1-18:1, 2-18:1) [erm] ⇌ diglyceride (1-18:1, 2-18:1) [gm]

9. phosphatidate (1-16:0, 2-16:1) transport, ER membrane-Golgi membrane
   phosphatidate (1-16:0, 2-16:1) [erm] ⇌ phosphatidate (1-16:0, 2-16:1) [gm]

10. phosphatidate (1-16:1, 2-16:1) transport, ER membrane-Golgi membrane
   phosphatidate (1-16:1, 2-16:1) [erm] ⇌ phosphatidate (1-16:1, 2-16:1) [gm]

11. phosphatidate (1-18:0, 2-16:1) transport, ER membrane-Golgi membrane
   phosphatidate (1-18:0, 2-16:1) [erm] ⇌ phosphatidate (1-18:0, 2-16:1) [gm]

12. phosphatidate (1-18:1, 2-16:1) transport, ER membrane-Golgi membrane
   phosphatidate (1-18:1, 2-16:1) [erm] ⇌ phosphatidate (1-18:1, 2-16:1) [gm]

13. phosphatidate (1-16:0, 2-18:1) transport, ER membrane-Golgi membrane
   phosphatidate (1-16:0, 2-18:1) [erm] ⇌ phosphatidate (1-16:0, 2-18:1) [gm]

14. phosphatidate (1-16:1, 2-18:1) transport, ER membrane-Golgi membrane
   phosphatidate (1-16:1, 2-18:1) [erm] ⇌ phosphatidate (1-16:1, 2-18:1) [gm]

15. phosphatidate (1-18:0, 2-18:1) transport, ER membrane-Golgi membrane
   phosphatidate (1-18:0, 2-18:1) [erm] ⇌ phosphatidate (1-18:0, 2-18:1) [gm]

16. phosphatidate (1-18:1, 2-18:1) transport, ER membrane-Golgi membrane
   phosphatidate (1-18:1, 2-18:1) [erm] ⇌ phosphatidate (1-18:1, 2-18:1) [gm]

17. 1-phosphatidyl-1D-myo-inositol (1-16:0, 2-16:1) transport, ER membrane-Golgi membrane
   1-phosphatidyl-1D-myo-inositol (1-16:0, 2-16:1) [erm] ⇌ 1-phosphatidyl-1D-myo-inositol (1-16:0, 2-16:1) [gm]

18. 1-phosphatidyl-1D-myo-inositol (1-16:1, 2-16:1) transport, ER membrane-Golgi membrane
   1-phosphatidyl-1D-myo-inositol (1-16:1, 2-16:1) [erm] ⇌ 1-phosphatidyl-1D-myo-inositol (1-16:1, 2-16:1) [gm]

19. 1-phosphatidyl-1D-myo-inositol (1-18:0, 2-16:1) transport, ER membrane-Golgi membrane
   1-phosphatidyl-1D-myo-inositol (1-18:0, 2-16:1) [erm] ⇌ 1-phosphatidyl-1D-myo-inositol (1-18:0, 2-16:1) [gm]

20. 1-phosphatidyl-1D-myo-inositol (1-18:1, 2-16:1) transport, ER membrane-Golgi membrane
   1-phosphatidyl-1D-myo-inositol (1-18:1, 2-16:1) [erm] ⇌ 1-phosphatidyl-1D-myo-inositol (1-18:1, 2-16:1) [gm]

21. 1-phosphatidyl-1D-myo-inositol (1-16:0, 2-18:1) transport, ER membrane-Golgi membrane
   1-phosphatidyl-1D-myo-inositol (1-16:0, 2-18:1) [erm] ⇌ 1-phosphatidyl-1D-myo-inositol (1-16:0, 2-18:1) [gm]

22. 1-phosphatidyl-1D-myo-inositol (1-16:1, 2-18:1) transport, ER membrane-Golgi membrane
   1-phosphatidyl-1D-myo-inositol (1-16:1, 2-18:1) [erm] ⇌ 1-phosphatidyl-1D-myo-inositol (1-16:1, 2-18:1) [gm]

23. 1-phosphatidyl-1D-myo-inositol (1-18:0, 2-18:1) transport, ER membrane-Golgi membrane
   1-phosphatidyl-1D-myo-inositol (1-18:0, 2-18:1) [erm] ⇌ 1-phosphatidyl-1D-myo-inositol (1-18:0, 2-18:1) [gm]

24. 1-phosphatidyl-1D-myo-inositol (1-18:1, 2-18:1) transport, ER membrane-Golgi membrane
   1-phosphatidyl-1D-myo-inositol (1-18:1, 2-18:1) [erm] ⇌ 1-phosphatidyl-1D-myo-inositol (1-18:1, 2-18:1) [gm]

25. phosphatidyl-L-serine (1-16:0, 2-16:1) transport, ER membrane-Golgi membrane
   phosphatidyl-L-serine (1-16:0, 2-16:1) [erm] ⇌ phosphatidyl-L-serine (1-16:0, 2-16:1) [gm]
   Genes: A0A1D8PLQ7 or Q5ABA1 or A0A1D8PDD2

26. phosphatidyl-L-serine (1-16:1, 2-16:1) transport, ER membrane-Golgi membrane
   phosphatidyl-L-serine (1-16:1, 2-16:1) [erm] ⇌ phosphatidyl-L-serine (1-16:1, 2-16:1) [gm]
   Genes: A0A1D8PLQ7 or Q5ABA1 or A0A1D8PDD2

27. phosphatidyl-L-serine (1-18:0, 2-16:1) transport, ER membrane-Golgi membrane
   phosphatidyl-L-serine (1-18:0, 2-16:1) [erm] ⇌ phosphatidyl-L-serine (1-18:0, 2-16:1) [gm]
   Genes: A0A1D8PLQ7 or Q5ABA1 or A0A1D8PDD2

28. phosphatidyl-L-serine (1-18:1, 2-16:1) transport, ER membrane-Golgi membrane
   phosphatidyl-L-serine (1-18:1, 2-16:1) [erm] ⇌ phosphatidyl-L-serine (1-18:1, 2-16:1) [gm]
   Genes: A0A1D8PLQ7 or Q5ABA1 or A0A1D8PDD2

29. phosphatidyl-L-serine (1-16:0, 2-18:1) transport, ER membrane-Golgi membrane
   phosphatidyl-L-serine (1-16:0, 2-18:1) [erm] ⇌ phosphatidyl-L-serine (1-16:0, 2-18:1) [gm]
   Genes: A0A1D8PLQ7 or Q5ABA1 or A0A1D8PDD2

30. phosphatidyl-L-serine (1-16:1, 2-18:1) transport, ER membrane-Golgi membrane
   phosphatidyl-L-serine (1-16:1, 2-18:1) [erm] ⇌ phosphatidyl-L-serine (1-16:1, 2-18:1) [gm]
   Genes: A0A1D8PLQ7 or Q5ABA1 or A0A1D8PDD2

31. phosphatidyl-L-serine (1-18:0, 2-18:1) transport, ER membrane-Golgi membrane
   phosphatidyl-L-serine (1-18:0, 2-18:1) [erm] ⇌ phosphatidyl-L-serine (1-18:0, 2-18:1) [gm]
   Genes: A0A1D8PLQ7 or Q5ABA1 or A0A1D8PDD2

32. phosphatidyl-L-serine (1-18:1, 2-18:1) transport, ER membrane-Golgi membrane
   phosphatidyl-L-serine (1-18:1, 2-18:1) [erm] ⇌ phosphatidyl-L-serine (1-18:1, 2-18:1) [gm]
   Genes: A0A1D8PLQ7 or Q5ABA1 or A0A1D8PDD2

33. phosphatidylethanolamine (1-16:0, 2-16:1) transport, Golgi membrane-ER membrane
   phosphatidylethanolamine (1-16:0, 2-16:1) [gm] ⇌ phosphatidylethanolamine (1-16:0, 2-16:1) [erm]
   Genes: Q5ADR3

34. phosphatidylethanolamine (1-16:1, 2-16:1) transport, Golgi membrane-ER membrane
   phosphatidylethanolamine (1-16:1, 2-16:1) [gm] ⇌ phosphatidylethanolamine (1-16:1, 2-16:1) [erm]
   Genes: Q5ADR3

35. phosphatidylethanolamine (1-18:0, 2-16:1) transport, Golgi membrane-ER membrane
   phosphatidylethanolamine (1-18:0, 2-16:1) [gm] ⇌ phosphatidylethanolamine (1-18:0, 2-16:1) [erm]
   Genes: Q5ADR3

36. phosphatidylethanolamine (1-18:1, 2-16:1) transport, Golgi membrane-ER membrane
   phosphatidylethanolamine (1-18:1, 2-16:1) [gm] ⇌ phosphatidylethanolamine (1-18:1, 2-16:1) [erm]
   Genes: Q5ADR3

37. phosphatidylethanolamine (1-16:0, 2-18:1) transport, Golgi membrane-ER membrane
   phosphatidylethanolamine (1-16:0, 2-18:1) [gm] ⇌ phosphatidylethanolamine (1-16:0, 2-18:1) [erm]
   Genes: Q5ADR3

38. phosphatidylethanolamine (1-16:1, 2-18:1) transport, Golgi membrane-ER membrane
   phosphatidylethanolamine (1-16:1, 2-18:1) [gm] ⇌ phosphatidylethanolamine (1-16:1, 2-18:1) [erm]
   Genes: Q5ADR3

39. phosphatidylethanolamine (1-18:0, 2-18:1) transport, Golgi membrane-ER membrane
   phosphatidylethanolamine (1-18:0, 2-18:1) [gm] ⇌ phosphatidylethanolamine (1-18:0, 2-18:1) [erm]
   Genes: Q5ADR3

40. phosphatidylethanolamine (1-18:1, 2-18:1) transport, Golgi membrane-ER membrane
   phosphatidylethanolamine (1-18:1, 2-18:1) [gm] ⇌ phosphatidylethanolamine (1-18:1, 2-18:1) [erm]
   Genes: Q5ADR3

41. Probable phospholipid-transporting ATPase DNF3 (EC 3.6.3.1) (Aminophospholipid translocase) (APT) (Phospholipid translocase) (PLT)
   H2O [erm] + ATP [erm] + phospholipid [erm] → H+ [erm] + phosphate [erm] + phospholipid [gm] + ADP [erm]
   Genes: A0A1D8PLQ7
   Note: added after new annotation (PR #142)

Subsystem: Transport [erm, gm]